AGORA2 Enterococcus faecium UAA722: Nucleotide interconversion
Organism: Enterococcus faecium UAA722
57 reactions and 31 genes.

reaction | equation | compartment | EC | gene rule | PMID
Adenylate Kinase | AMP + ATP ⇌ 2 ADP | cytosol | 2.7.4.3 | 1157460.3.96_17.peg | -
Adentylate Kinase (GTP) | AMP + GTP ⇌ ADP + GDP | cytosol | 2.7.4.10, 2.7.4.4 | 1157460.3.96_17.peg | -
Adenylate Cyclase | ATP → 3,5-cyclic AMP(1-) + Diphosphate | cytosol | 4.6.1.1 | SKE_RS13845 or SKE_RS13845 | -
ADPribose Diphosphatase | ADPribose + Water → AMP + 2 proton + alpha-D-Ribose 5-phosphate | cytosol | 3.6.1.13 | SKE_RS05625 | -
3, 5-Bisphosphate Nucleotidase | Water + adenosine 3,5-bismonophosphate(4-) → AMP + hydrogenphosphate | cytosol | 3.1.3.7, 3.1.3.97 | - | -
ATPcytidine 5-Phosphotransferase | ATP + Cytidine → ADP + CMP + proton | cytosol | 2.7.1.213, 2.7.1.48 | SKE_RS04165 | -
cytidine kinase (GTP) | Cytidine + GTP → CMP + GDP + proton | cytosol | 2.7.1.213, 2.7.1.48 | SKE_RS04165 | -
Cytidylate Kinase (CMP) | ATP + CMP ⇌ ADP + CDP | cytosol | 2.7.4.14, 2.7.4.25 | SKE_RS10660 | -
adenylate kinase (CTP) | AMP + CTP ⇌ ADP + CDP | cytosol | - | 1157460.3.96_17.peg | -
Nucleoside-Diphosphate Kinase (ATP:CDP) | ATP + CDP ⇌ ADP + CTP | cytosol | 2.7.4.6 | SKE_RS05970 | -
ribonucleoside-triphosphate reductase (CTP) | CTP + Reduced thioredoxin → dCTP + Water + Oxidized thioredoxin | cytosol | 1.17.4.2 | SKE_RS11530 | -
adenylate kinase (dCTP) | AMP + dCTP ⇌ ADP + dCDP | cytosol | - | 1157460.3.96_17.peg | -
Cytidylate Kinase (dCMP) | ATP + dCMP ⇌ ADP + dCDP | cytosol | 2.7.4.13, 2.7.4.14, 2.7.4.25 | SKE_RS10660 | -
Nucleoside-Diphosphate Kinase (ATP:dCDP) | ATP + dCDP ⇌ ADP + dCTP | cytosol | 2.7.4.6 | SKE_RS05970 | -
Ribonucleoside-Diphosphate Reductase (CDP) | CDP + Reduced thioredoxin → dCDP + Water + Oxidized thioredoxin | cytosol | 1.17.4.1 | SKE_RS14040 and SKE_RS06060 and SKE_RS14035 | -
Deoxyadenosine Kinase | ATP + 2-deoxyadenosine → ADP + dAMP(2-) + proton | cytosol | 2.7.1.145, 2.7.1.74, 2.7.1.76 | (SKE_RS05930 or SKE_RS04415 or SKE_RS05280) and (SKE_RS05930 or SKE_RS04415 or SKE_RS05280) | -
ATP:AMP Phosphotransferase Ec:2.7.4.11 | ATP + dAMP(2-) ⇌ ADP + dADP | cytosol | 2.7.4.11 | SKE_RS03705 | -
adenylate kinase (dATP) | AMP + dATP ⇌ ADP + dADP | cytosol | - | 1157460.3.96_17.peg | -
guanylate kinase (GMPdATP) | dATP + GMP ⇌ dADP + GDP | cytosol | 2.7.4.8 | SKE_RS09195 or SKE_RS13035 | -
Nucleoside-Diphosphate Kinase (ATP:dADP) | ATP + dADP ⇌ ADP + dATP | cytosol | 2.7.4.6 | SKE_RS05970 | -
Deoxyuridine Kinase (ATP:Deoxyuridine) | ATP + Deoxyuridine → ADP + dUMP + proton | cytosol | 2.7.1.145, 2.7.1.21 | SKE_RS14455 | -
Thymidylate Synthase | dUMP + 5,10-Methylenetetrahydrofolate → 7,8-Dihydrofolate + dTMP | cytosol | 2.1.1.45 | 1157460.3.1536_20.peg | -
DTMP Kinase | ATP + dTMP → ADP + dTDP | cytosol | 2.7.4.12, 2.7.4.13, 2.7.4.9 | SKE_RS11490 | -
adenylate kinase (dTTP) | AMP + dTTP ⇌ ADP + dTDP | cytosol | - | 1157460.3.96_17.peg | -
Nucleoside-Diphosphate Kinase (ATP:dTDP) | ATP + dTDP ⇌ ADP + dTTP | cytosol | 2.7.4.6 | SKE_RS05970 | -
Deoxyuridine Phosphorylase | Deoxyuridine + hydrogenphosphate ⇌ 2-Deoxy-D-ribose 1-phosphate + uracil | cytosol | 2.4.2.1, 2.4.2.2, 2.4.2.3, 2.4.2.4 | (SKE_RS03555 or SKE_RS03550) or SKE_RS03510 | -
Nucleoside-Diphosphate Kinase (ATP:GDP) | ATP + GDP ⇌ ADP + GTP | cytosol | 2.7.4.6 | SKE_RS05970 | -
Nucleoside-Diphosphate Kinase (ATP:UDP) | ATP + UDP ⇌ ADP + UTP | cytosol | 2.7.4.6 | 1157460.3.572_16.peg | -
CTP Synthase (NH3) | ATP + Ammonium + UTP → ADP + CTP + 2 proton + hydrogenphosphate | cytosol | 6.3.4.2 | SKE_RS11380 | -
UTPcytidine 5-phosphotransferase | Cytidine + UTP → CMP + proton + UDP | cytosol | 2.7.1.48 | SKE_RS04165 | -
ribonucleoside-triphosphate reductase (UTP) | Reduced thioredoxin + UTP → dUTP + Water + Oxidized thioredoxin | cytosol | 1.17.4.2 | SKE_RS11530 | -
adenylate kinase (dUTP) | AMP + dUTP ⇌ ADP + dUDP | cytosol | - | 1157460.3.96_17.peg | -
Nucleoside-Diphosphate Kinase (ATP:dUDP) | ATP + dUDP ⇌ ADP + dUTP | cytosol | 2.7.4.6 | SKE_RS05970 | -
Uridine triphosphate:AMP phosphotransferase | AMP + UTP ⇌ ADP + UDP | cytosol | 2.7.4.10 | 1157460.3.96_17.peg | -
Purine-Nucleoside Phosphorylase (Adenosine) | Adenosine + hydrogenphosphate ⇌ Adenine + alpha-D-Ribose 1-phosphate | cytosol | 2.4.2.1 | SKE_RS03555 or SKE_RS03550 | -
adenine deaminase | Adenine + Water + proton → Hypoxanthine + Ammonium | cytosol | 3.5.4.2 | SKE_RS13655 | -
Purine-Nucleoside Phosphorylase (Xanthosine) | hydrogenphosphate + xanthosine ⇌ alpha-D-Ribose 1-phosphate + Xanthine | cytosol | 2.4.2.-, 2.4.2.1 | SKE_RS03550 or SKE_RS03555 | -
Ribonucleoside-Diphosphate Reductase (ADP) | ADP + Reduced thioredoxin → dADP + Water + Oxidized thioredoxin | cytosol | 1.17.4.1 | SKE_RS06060 and SKE_RS14040 and SKE_RS14035 | -
Ribonucleoside-Diphosphate Reductase (GDP) | GDP + Reduced thioredoxin → dGDP + Water + Oxidized thioredoxin | cytosol | 1.17.4.1 | SKE_RS14035 and SKE_RS06060 and SKE_RS14040 | -
adenylate kinase (dGTP) | AMP + dGTP ⇌ ADP + dGDP | cytosol | - | 1157460.3.96_17.peg | -
Deoxyguanylate Kinase (dGMP:ATP) | ATP + dGMP ⇌ ADP + dGDP | cytosol | 2.7.4.12, 2.7.4.13, 2.7.4.8 | SKE_RS09195 or SKE_RS13035 | -
Nucleoside-Diphosphate Kinase (ATP:dGDP) | ATP + dGDP ⇌ ADP + dGTP | cytosol | 2.7.4.6 | SKE_RS05970 | -
Nucleoside triphosphate tripolyhydrolase | dGTP + Water → Deoxyguanosine + triphosphate(5-) | cytosol | 3.1.5.1 | SKE_RS06575 | -
ATP:Deoxyguanosine 5-Phosphotransferase | ATP + Deoxyguanosine → ADP + dGMP + proton | cytosol | 2.7.1.113 | (SKE_RS05280 or SKE_RS05930 or SKE_RS04415) and (SKE_RS05930 or SKE_RS04415 or SKE_RS05280) | -
adenylate kinase (Inorganic triphosphate) | AMP + triphosphate(5-) ⇌ ADP + Diphosphate | cytosol | 2.7.4.3 | SKE_RS03705 | -
Ribonucleoside-Diphosphate Reductase (UDP) | Reduced thioredoxin + UDP → dUDP + Water + Oxidized thioredoxin | cytosol | 1.17.4.1 | SKE_RS14035 and SKE_RS06060 and SKE_RS14040 | -
ribonucleoside-triphosphate reductase (ATP) | ATP + Reduced thioredoxin → dATP + Water + Oxidized thioredoxin | cytosol | 1.17.4.2 | SKE_RS11530 | -
ribonucleoside-triphosphate reductase (GTP) | GTP + Reduced thioredoxin → dGTP + Water + Oxidized thioredoxin | cytosol | 1.17.4.2 | SKE_RS11530 | -
Thymidine Kinase (ATP:Thymidine) | ATP + Thymidine → ADP + dTMP + proton | cytosol | 2.7.1.145, 2.7.1.21 | SKE_RS14455 | -
uridylate kinase (UMP) | ATP + UMP → ADP + UDP | cytosol | 2.7.4.22 | 1157460.3.1002_15.peg | -
Adenylosuccinate Synthase | L-aspartate + GTP + IMP → N6-(1,2-Dicarboxyethyl)-AMP + GDP + 2 proton + hydrogenphosphate | cytosol | 6.3.4.4 | 1157460.3.30.peg | -
ITPcytidine 5-phosphotransferase | Cytidine + ITP(3-) → CMP + proton + IDP(3-) | cytosol | 2.7.4.14 | SKE_RS10660 | -
Nucleoside-Diphosphate Kinase (ATP:IDP) | ATP + IDP(3-) ⇌ ADP + ITP(3-) | cytosol | 2.7.4.6 | SKE_RS05970 | -
Guanylate Kinase (GMP:ATP) | ATP + GMP ⇌ ADP + GDP | cytosol | 2.7.4.8 | SKE_RS13035 or SKE_RS09195 | -
GMP Reductase | GMP + 2 proton + Nicotinamide adenine dinucleotide phosphate - reduced → IMP + Nicotinamide adenine dinucleotide phosphate + Ammonium | cytosol | 1.7.1.7 | 1157460.3.1436.peg | -
IMP Dehydrogenase | Water + IMP + Nicotinamide adenine dinucleotide → proton + Nicotinamide adenine dinucleotide - reduced + Xanthosine 5-phosphate | cytosol | 1.1.1.205 | 1157460.3.52_19.peg | -
GMP Synthase | ATP + L-glutamine + Water + Xanthosine 5-phosphate → AMP + L-glutamate + GMP + 2 proton + Diphosphate | cytosol | 6.3.5.2 | 1157460.3.4_17.peg | -

Genes: SKE_RS13655, 1157460.3.96_17.peg, SKE_RS03705, SKE_RS13845, SKE_RS05625, 1157460.3.30.peg, SKE_RS11380, SKE_RS04165, SKE_RS10660, SKE_RS05930, SKE_RS04415, SKE_RS05280, SKE_RS09195, SKE_RS13035, SKE_RS11490, SKE_RS14455, SKE_RS03555, SKE_RS03550, SKE_RS03510, 1157460.3.1436.peg, 1157460.3.4_17.peg, 1157460.3.52_19.peg, SKE_RS05970, 1157460.3.572_16.peg, SKE_RS06575, SKE_RS06060, SKE_RS14040, SKE_RS14035, SKE_RS11530, 1157460.3.1536_20.peg, 1157460.3.1002_15.peg